# Biosynthesis of various plant secondary metabolites - Corynebacterium glutamicum B253
KEGG pathway cgx00999
Organism: Corynebacterium glutamicum B253 (Prokaryotes > Bacteria > Actinomycetota > Corynebacterium)
The steps and any description are KEGG's general ones. This genome's genes are matched to them by orthology.
Class: Metabolism > Biosynthesis of other secondary metabolites

Reactions:
  L-Methionine => S-Adenosyl-L-methionine. Orthophosphate + Diphosphate + S-Adenosyl-L-methionine <=> ATP + L-Methionine + H2O (R00177, EC 2.5.1.6). Catalysed by S-adenosylmethionine synthetase: SB89_08220.
  cis-beta-D-Glucosyl-2-hydroxycinnamate => cis-2-Hydroxycinnamate. cis-beta-D-Glucosyl-2-hydroxycinnamate + H2O <=> cis-2-Hydroxycinnamate + D-Glucose (R04998, EC 3.2.1.21). Catalysed by beta-glucosidase: SB89_01725.
